Metabolism of xenobiotics by cytochrome P450 in Streptococcus dysgalactiae subsp. equisimilis
Subsystem of 119602.564 (emmamglass/PATHGENN), a genome-scale metabolic model of Streptococcus dysgalactiae subsp. equisimilis. It holds 21 reactions and 6 genes.
The model file names no subsystems; reactions are grouped by the subsystem or pathway that their identifiers have in BiGG, VMH, KEGG or MetaCyc, so a group may be only a fragment of its pathway.
The model names genes by KEGG entries, such as abs:AZOBR_p1130155. These are probably homologs, not this organism's own genes.

1. glutathione-S-transferase (rxn16246_c), EC 2.5.1.18
   GSH + 2,3-Epoxyaflatoxin B1 <=> Aflatoxin B1exo-8,9-epoxide-GSH  (cytosol)
   Genes: abs:AZOBR_p1130155 or sjp:SJA_C1-19860 or sar:SAR0971 or sdg:SDE12394_06760

2. 1,1-Dichloroethylene-Epoxide:Glutathione S-(Chloroepoxyethyl)Transferase [2-(S-Glutathionyl)Acetyl-Chloride-Forming] (rxn04895_c), EC 2.5.1.18
   2,2-Dichlorooxirane + GSH <=> 2-(S-Glutathionyl)acetyl chloride + Cl- + H+  (cytosol)
   Genes: abs:AZOBR_p1130155 or sjp:SJA_C1-19860 or sar:SAR0971 or sdg:SDE12394_06760

3. Trichloroethene:Glutathione S-(1,2-Dichlorovinyl)Transferase (rxn04903_c), EC 2.5.1.18
   TCE + GSH <=> DCVG + H+ + Cl-  (cytosol)
   Genes: abs:AZOBR_p1130155 or sjp:SJA_C1-19860 or sar:SAR0971 or sdg:SDE12394_06760

4. 2-(S-Glutathionyl)Acetyl-Chloride:Glutathione 2-(S-Glutathionyl)Acetyltransferase (rxn07181_c), EC 2.5.1.18
   GSH + 2-(S-Glutathionyl)acetyl chloride <=> 2-(S-Glutathionyl)acetyl glutathione + H+ + Cl-  (cytosol)
   Genes: abs:AZOBR_p1130155 or sjp:SJA_C1-19860 or sar:SAR0971 or sdg:SDE12394_06760

5. Chloroacetyl-Chloride:Glutathione S-Chloroacetyltransferase (rxn04896_c), EC 2.5.1.18
   Chloroacetyl chloride + GSH <=> S-(2-Chloroacetyl)glutathione + H+ + Cl-  (cytosol)
   Genes: abs:AZOBR_p1130155 or sjp:SJA_C1-19860 or sar:SAR0971 or sdg:SDE12394_06760

6. 1-Nitro-5-Hydroxy-6-Glutathionyl-5,6-Dihydronaphthalene Glutathione-Lyase (Epoxide-Forming) (rxn04832_c), EC 2.5.1.18
   1-Nitronaphthalene-5,6-oxide + GSH <=> 1-Nitro-5-hydroxy-6-glutathionyl-5,6-dihydronaphthalene  (cytosol)
   Genes: abs:AZOBR_p1130155 or sjp:SJA_C1-19860 or sar:SAR0971 or sdg:SDE12394_06760

7. 1-Nitro-7-Hydroxy-8-Glutathionyl-7,8-Dihydronaphthalene Glutathione-Lyase (Epoxide-Forming) (rxn04830_c), EC 2.5.1.18
   1-Nitronaphthalene-7,8-oxide + GSH <=> 1-Nitro-7-hydroxy-8-glutathionyl-7,8-dihydronaphthalene  (cytosol)
   Genes: abs:AZOBR_p1130155 or sjp:SJA_C1-19860 or sar:SAR0971 or sdg:SDE12394_06760

8. 2,3-Dihydro-2-S-Glutathionyl-3-Hydroxy Bromobenzene Glutathione-Lyase (Epoxide-Forming) (rxn04873_c), EC 2.5.1.18
   Bromobenzene-2,3-oxide + GSH <=> 2,3-Dihydro-2-S-glutathionyl-3-hydroxy bromobenzene  (cytosol)
   Genes: abs:AZOBR_p1130155 or sjp:SJA_C1-19860 or sar:SAR0971 or sdg:SDE12394_06760

9. 7,8-dihydro-7-hydroxy-8-S-glutathionyl-benzo[a]pyrene hydrolase (rxn15652_c), EC 2.5.1.18
   Benzo[a]pyrene-cis-7,8-dihydrodiol + GSH <=> 7,8-Dihydro-7-hydroxy-8-S-glutathionyl-benzo[a]pyrene + H2O  (cytosol)
   Genes: abs:AZOBR_p1130155 or sjp:SJA_C1-19860 or sar:SAR0971 or sdg:SDE12394_06760

10. (1S)-Hydroxy-(2S)-Glutathionyl-1,2-Dihydronaphthalene Glutathione-Lyase (Epoxide-Forming) (rxn04811_c), EC 2.5.1.18
   (1S,2R)-Naphthalene epoxide + GSH <=> (1S)-Hydroxy-(2S)-glutathionyl-1,2-dihydronaphthalene  (cytosol)
   Genes: abs:AZOBR_p1130155 or sjp:SJA_C1-19860 or sar:SAR0971 or sdg:SDE12394_06760

11. S-(2,2-Dichloro-1-Hydroxy)Ethyl-Glutathione 2,2-Dichloroacetaldehyde-Lyase (Glutathione-Forming) (rxn04894_c), EC 2.5.1.18
   2,2-Dichloroacetaldehyde + GSH <=> S-(2,2-Dichloro-1-hydroxy)ethyl glutathione  (cytosol)
   Genes: abs:AZOBR_p1130155 or sjp:SJA_C1-19860 or sar:SAR0971 or sdg:SDE12394_06760

12. 4,5-Dihydro-4-Hydroxy-5-S-Glutathionyl-Benzo[A]Pyrene Glutathione-Lyase (Epoxide-Forming) (rxn04886_c), EC 2.5.1.18
   Benzo[a]pyrene-4,5-oxide + GSH <=> 4,5-Dihydro-4-hydroxy-5-S-glutathionyl-benzo[a]pyrene  (cytosol)
   Genes: abs:AZOBR_p1130155 or sjp:SJA_C1-19860 or sar:SAR0971 or sdg:SDE12394_06760

13. 2-Bromoacetaldehyde:Glutathione S-(Formylmethyl)Transferase (rxn31883_c), EC 2.5.1.18
   2-Bromoacetaldehyde + GSH <=> HBr + S-(Formylmethyl)glutathione + H+  (cytosol)
   Genes: abs:AZOBR_p1130155 or sjp:SJA_C1-19860 or sar:SAR0971 or sdg:SDE12394_06760

14. 1,2-Dibromoethane:Glutathione Ethylenetransferase (rxn32152_c), EC 2.5.1.18
   1,2-Dibromoethane + GSH <=> Glutathione episulfonium ion + H+ + 2 HBr  (cytosol)
   Genes: abs:AZOBR_p1130155 or sjp:SJA_C1-19860 or sar:SAR0971 or sdg:SDE12394_06760

15. (1R)-Glutathionyl-(2R)-Hydroxy-1,2-Dihydronaphthalene Glutathione-Lyase (Epoxide-Forming) (rxn04810_c), EC 2.5.1.18
   GSH + (1S,2R)-Naphthalene epoxide <=> (1R)-Glutathionyl-(2R)-hydroxy-1,2-dihydronaphthalene  (cytosol)
   Genes: abs:AZOBR_p1130155 or sjp:SJA_C1-19860 or sar:SAR0971 or sdg:SDE12394_06760

16. 3,4-Dihydro-3-Hydroxy-4-S-Glutathionyl Bromobenzene Glutathione-Lyase (Epoxide-Forming) (rxn04872_c), EC 2.5.1.18
   Bromobenzene-3,4-oxide + GSH <=> 3,4-Dihydro-3-hydroxy-4-S-glutathionyl bromobenzene  (cytosol)
   Genes: abs:AZOBR_p1130155 or sjp:SJA_C1-19860 or sar:SAR0971 or sdg:SDE12394_06760

17. 1-Nitro-5-Glutathionyl-6-Hydroxy-5,6-Dihydronaphthalene Glutathione-Lyase (Epoxide-Forming) (rxn04833_c), EC 2.5.1.18
   GSH + 1-Nitronaphthalene-5,6-oxide <=> 1-Nitro-5-glutathionyl-6-hydroxy-5,6-dihydronaphthalene  (cytosol)
   Genes: abs:AZOBR_p1130155 or sjp:SJA_C1-19860 or sar:SAR0971 or sdg:SDE12394_06760

18. (1R)-Hydroxy-(2R)-Glutathionyl-1,2-Dihydronaphthalene Glutathione-Lyase (Epoxide-Forming) (rxn04809_c), EC 2.5.1.18
   (1R,2S)-Naphthalene epoxide + GSH <=> (1R)-Hydroxy-(2R)-glutathionyl-1,2-dihydronaphthalene  (cytosol)
   Genes: abs:AZOBR_p1130155 or sjp:SJA_C1-19860 or sar:SAR0971 or sdg:SDE12394_06760

19. 1-Nitro-7-Glutathionyl-8-Hydroxy-7,8-Dihydronaphthalene Glutathione-Lyase (Epoxide-Forming) (rxn04831_c), EC 2.5.1.18
   GSH + 1-Nitronaphthalene-7,8-oxide <=> 1-Nitro-7-glutathionyl-8-hydroxy-7,8-dihydronaphthalene  (cytosol)
   Genes: abs:AZOBR_p1130155 or sjp:SJA_C1-19860 or sar:SAR0971 or sdg:SDE12394_06760

20. 1,2-Dihydronaphthalene-1,2-diol dehydrogenase (rxn32876_c), EC 1.3.1.20
   1,2-Dihydronaphthalene-1,2-diol + NADP => 1,2-Naphthalenediol + NADPH + H+  (cytosol)
   Genes: pta:HPL003_12505

21. Trichloroethanol:NAD+ oxidoreductase (rxn32682_c), EC 1.1.1.1
   Chloral hydrate + NADH + H+ <=> Trichloroethanol + H2O + NAD  (cytosol)
   Genes: sds:SDEG_0062

Genes: abs:AZOBR_p1130155, sjp:SJA_C1-19860, sar:SAR0971, sdg:SDE12394_06760, pta:HPL003_12505, sds:SDEG_0062